One subsystem of SRR9220139.asm1 (Gibbons-Lab/2021_microbiome_course_data), a genome-scale metabolic model of an organism or community that the file does not name: 4 reactions and 7 genes.
The model file names no subsystems; reactions are grouped by the subsystem or pathway that their identifiers have in BiGG, VMH, KEGG or MetaCyc, so a group may be only a fragment of its pathway.

- 3 Hydroxyphenylacetic acid C8H8O3 [periplasm] + H+ [periplasm] → 3 Hydroxyphenylacetic acid C8H8O3 [cytosol] + H+ [cytosol]. HPA permease, encoded by k141_153_43.
- 3 Hydroxyphenylacetic acid C8H8O3 + H+ + NADH + O2 → 3-4-Dihydroxyphenylacetate + H2O + NAD+ in the cytosol. HPA monooxygenase (EC 1.14.13.3, 1.14.14.9), encoded by k141_226_128.
- 5-Carboxy-2-oxohept-3-enedioate + H+ → 2-Hydroxyhepta-2-4-dienedioate + CO2 in the cytosol. OPET decarboxylase, encoded by k141_43_11.
- Phenylacetic acid [extracellular space] ⇌ Phenylacetic acid [periplasm]. Phenylacetic acid transport via outer membrane porin, encoded by k141_153_26 or k141_15_21 or k141_249_1 or k141_261_20.

Subsystem: Aromatic Acid Breakdown